Organism: Saccharomyces cerevisiae S288C
Source: YMDB

Reactions of these enzymes among the pathway's metabolites
1. PA(14:1(9Z)/18:0) + Hydrogen Ion + Cytidine triphosphate => Pyrophosphate + CDP-DG(14:1(9Z)/18:0); enzyme: Phosphatidate cytidylyltransferase (CDS1), Phosphatidate cytidylyltransferase, mitochondrial (TAM41)
2. CDP-DG(14:1(9Z)/18:0) + Glycerol 3-phosphate => PGP(14:1(9Z)/18:0) + Hydrogen Ion + Cytidine monophosphate; enzyme: CDP-diacylglycerol--glycerol-3-phosphate 3-phosphatidyltransferase (PGS1)
3. PGP(14:1(9Z)/18:0) + Water => Phosphate + PG(14:1(9Z)/18:0); enzyme: Phosphatidylglycerophosphatase GEP4, mitochondrial (GEP4)
4. PG(14:1(9Z)/18:0) + CDP-DG(18:1(11Z)/18:1(11Z)) => Cytidine monophosphate + Hydrogen Ion + CL(14:1(9Z)/18:0/18:1(11Z)/18:1(11Z)); enzyme: Cardiolipin synthase (CRD1)
5. CL(14:1(9Z)/18:0/18:1(11Z)/18:1(11Z)) => 1-MLCL(0:0/16:0/16:0/16:0); enzyme: Cld1p (N1P9W4)
6. 2-MLCL(16:0/16:0/16:0/0:0) => CL(14:1(9Z)/18:0/18:1(11Z)/18:1(11Z)); enzyme: Taz1p (N1NWI7)

Proteins
Probable 1-acyl-sn-glycerol-3-phosphate acyltransferase (SLC1, YDL052C, P33333); Glycerol-3-phosphate O-acyltransferase 1 (GPT1, YBL011W, P32784); Glycerol-3-phosphate O-acyltransferase 2 (GPT2, YKR067W, P36148); Lysophospholipid acyltransferase (ALE1, YOR175C, Q08548); CDP-diacylglycerol--glycerol-3-phosphate 3-phosphatidyltransferase (PGS1, YCL004W, P25578); Phosphatidate cytidylyltransferase (CDS1, YBR029C, P38221); Cardiolipin synthase (CRD1, YDL142C, Q07560); Lipase 5 (TGL5, YOR081C, Q12043); Lipase 4 (TGL4, YKR089C, P36165); Phosphatidylglycerophosphatase GEP4, mitochondrial (GEP4, YHR100C, P38812); Taz1p (N1NWI7); Cld1p (N1P9W4); Mitochondrial distribution and morphology protein 35 (MDM35, YKL053C-A, O60200); Mitochondrial distribution and morphology protein 10 (MDM10, YAL010C, P18409); Maintenance of mitochondrial morphology protein 1 (MMM1, YLL006W, P41800); Mitochondrial distribution and morphology protein 34 (MDM34, YGL219C, P53083); Phosphatidate cytidylyltransferase, mitochondrial (TAM41, YGR046W, P53230); Protein UPS1, mitochondrial (UPS1, YLR193C, Q05776); Lysophosphatidic acid:oleoyl-CoA acyltransferase 1 (LOA1, YPR139C, Q06508); Mitochondrial distribution and morphology protein 12 (MDM12, YOL009C, Q92328)

Metabolites
Coenzyme A; Glycerol 3-phosphate; Pyrophosphate; LPA(16:0/0:0); Cytidine triphosphate; Palmityl-CoA; Dihydroxyacetone phosphate; Cytidine monophosphate; NADPH; NADP; hexadec-2-enoyl-CoA; palmitoyl-CoA; hydron; water; phosphate; PA(16:0/16:1(9Z)); CL(14:1(9Z)/18:0/18:1(11Z)/18:1(11Z)); 1-MLCL(0:0/16:0/16:0/16:0); 2-MLCL(16:0/16:0/16:0/0:0); CDP-DG(14:1(9Z)/18:0); CDP-DG(18:1(11Z)/18:1(11Z)); PA(14:1(9Z)/18:0); PGP(14:1(9Z)/18:0); PG(14:1(9Z)/18:0); Glycerone phosphate

Pathway: Cardiolipin Biosynthesis CL(14:1(9Z)/18:0/18:1(11Z)/18:1(11Z)) (PW011278)